Alanine, aspartate and glutamate metabolism in Limosilactobacillus frumenti
Subsystem of Limosilactobacillus_frumenti_MAG_01_testmultiplegenomes (TheMEMOLab/SalmonMicrobialGenomeAtlas_SMGA), a genome-scale metabolic model of Limosilactobacillus frumenti. It holds 12 reactions and 16 genes.
The model file names no subsystems; reactions are grouped by the subsystem or pathway that their identifiers have in BiGG, VMH, KEGG or MetaCyc, so a group may be only a fragment of its pathway.

reaction | equation | compartment | EC | gene rule | PMID
Carbon dioxide ammonia ligase ADP forming carbamate phosphorylating | 2 ATP + H2O + CO2 + Ammonium → 3 H+ + 2 ADP + Phosphate + Carbamoyl phosphate | cytosol | 6.3.4.16, 6.3.4.16- | Limosilactobacillus_frumenti_MAG_01__testmultiplegenomes.RAST.CDS.830 | -
L glutamate NAD plus oxidoreductase transaminating | NAD+ + 2 L-Glutamate → H+ + NADH + L-Glutamine + 2-Oxoglutarate | cytosol | 1.4.1.14 | unknown gene | -
L Aspartate 2 oxoglutarate aminotransferase | 2-Oxoglutarate + L-Aspartate ⇌ L-Glutamate + Oxaloacetate | cytosol | 2.6.1.1 | Limosilactobacillus_frumenti_MAG_01__testmultiplegenomes.RAST.CDS.556 or (Limosilactobacillus_frumenti_MAG_01__testmultiplegenomes.RAST.CDS.1468 or Limosilactobacillus_frumenti_MAG_01__testmultiplegenomes.RAST.CDS.721 or Limosilactobacillus_frumenti_MAG_01__testmultiplegenomes.RAST.CDS.1473 or Limosilactobacillus_frumenti_MAG_01__testmultiplegenomes.RAST.CDS.675) | -
L Glutamate ammonia ligase ADP forming | ATP + Ammonium + L-Glutamate → H+ + ADP + Phosphate + L-Glutamine | cytosol | 6.3.1.2 | Limosilactobacillus_frumenti_MAG_01__testmultiplegenomes.RAST.CDS.673 | -
L Glutamine amidohydrolase | H2O + L-Glutamine → Ammonium + L-Glutamate | cytosol | 3.5.1.2, 3.5.1.38, 6.3.5.4 | Limosilactobacillus_frumenti_MAG_01__testmultiplegenomes.RAST.CDS.1227 or Limosilactobacillus_frumenti_MAG_01__testmultiplegenomes.RAST.CDS.1226 | -
L glutamine D fructose 6 phosphate isomerase deaminating | L-Glutamine + D-Fructose 6-phosphate ⇌ L-Glutamate + D-Glucosamine 6-phosphate | cytosol | 2.6.1.16 | Limosilactobacillus_frumenti_MAG_01__testmultiplegenomes.RAST.CDS.432 | -
L aspartate L glutamine amido ligase AMP forming | ATP + H2O + L-Glutamine + L-Aspartate → 2 H+ + Diphosphate + L-Glutamate + AMP + L-Asparagine | cytosol | 6.3.5.4 | Limosilactobacillus_frumenti_MAG_01__testmultiplegenomes.RAST.CDS.560 | -
L Asparagine amidohydrolase | H2O + L-Asparagine → Ammonium + L-Aspartate | cytosol | 3.5.1.1, 3.5.1.38 | Limosilactobacillus_frumenti_MAG_01__testmultiplegenomes.RAST.CDS.557 | -
L aspartate ammonia ligase AMP forming | ATP + Ammonium + L-Aspartate → 2 H+ + Diphosphate + AMP + L-Asparagine | cytosol | 6.3.1.1, 6.3.5.4 | Limosilactobacillus_frumenti_MAG_01__testmultiplegenomes.RAST.CDS.539 | -
aspartate racemase | L-Aspartate ⇌ D-Aspartate | cytosol | 5.1.1.13 | Limosilactobacillus_frumenti_MAG_01__testmultiplegenomes.RAST.CDS.393 | -
L Citrulline L aspartate ligase AMP forming | ATP + L-Aspartate + L-Citrulline → 2 H+ + Diphosphate + AMP + N(omega)-(L-Arginino)succinate | cytosol | 6.3.4.5 | Limosilactobacillus_frumenti_MAG_01__testmultiplegenomes.RAST.CDS.958 | -
2 Nomega L argininosuccinate arginine lyase fumarate forming | N(omega)-(L-Arginino)succinate ⇌ L-Arginine + Fumarate | cytosol | 4.3.2.1 | Limosilactobacillus_frumenti_MAG_01__testmultiplegenomes.RAST.CDS.959 | -